One subsystem of AGORA2 Streptococcus oralis SK313, a genome-scale metabolic model of Streptococcus oralis SK313, version 2.01: 9 reactions and 8 genes.

1. aspartate kinase, irreversible
   L-aspartate + ATP => 4-Phospho-L-aspartate + ADP  (cytosol)
   Genes: Streptococcus_oralis_SK313__.RAST.CDS.1395

2. aspartate-semialdehyde dehydrogenase, EC 1.2.1.11
   L-Aspartate 4-semialdehyde + NADP+ + phosphate <=> 4-Phospho-L-aspartate + H+ + NADPH  (cytosol)
   Genes: Streptococcus_oralis_SK313__.RAST.CDS.849

3. homoserine dehydrogenase (NADH), EC 1.1.1.3
   L-homoserine + NAD+ <=> L-Aspartate 4-semialdehyde + H+ + NADH  (cytosol)
   Genes: Streptococcus_oralis_SK313__.RAST.CDS.539

4. homoserine dehydrogenase (NADPH), EC 1.1.1.3
   L-homoserine + NADP+ <=> L-Aspartate 4-semialdehyde + H+ + NADPH  (cytosol)
   Genes: Streptococcus_oralis_SK313__.RAST.CDS.539

5. homoserine kinase, EC 2.7.1.39
   ATP + L-homoserine => ADP + H+ + O-phosphonato-L-homoserine(2-)  (cytosol)
   Genes: Streptococcus_oralis_SK313__.RAST.CDS.540

6. Threonine Synthase, EC 4.2.3.1
   H2O + O-phosphonato-L-homoserine(2-) => phosphate + L-threonine  (cytosol)
   Genes: Streptococcus_oralis_SK313__.RAST.CDS.2033

7. L-Threonine Deaminase, EC 4.3.1.19
   L-threonine => 2-Oxobutanoate + Ammonium  (cytosol)
   Genes: Streptococcus_oralis_SK313__.RAST.CDS.1480

8. Phosphoserine Phosphatase (L-Serine), EC 3.1.3.3
   H2O + O-Phospho-L-serine => phosphate + L-serine  (cytosol)
   Genes: Streptococcus_oralis_SK313__.RAST.CDS.745

9. Glycine Hydroxymethyltransferase, Reversible, EC 2.1.2.1
   L-serine + 5,6,7,8-Tetrahydrofolate <=> Glycine + H2O + 5,10-Methylenetetrahydrofolate  (cytosol)
   Genes: Streptococcus_oralis_SK313__.RAST.CDS.840

Genes: Streptococcus_oralis_SK313__.RAST.CDS.849, Streptococcus_oralis_SK313__.RAST.CDS.1395, Streptococcus_oralis_SK313__.RAST.CDS.840, Streptococcus_oralis_SK313__.RAST.CDS.539, Streptococcus_oralis_SK313__.RAST.CDS.540, Streptococcus_oralis_SK313__.RAST.CDS.745, Streptococcus_oralis_SK313__.RAST.CDS.1480, Streptococcus_oralis_SK313__.RAST.CDS.2033

Subsystem: Glycine, serine, alanine, and threonine metabolism